m9-EX_glc_e7.44-controlContext_Model (extrevaro/e-merlin): Alternate Carbon and Nitrogen source, Amines and Polyamines Metabolism
Organism: Pseudomonas putida KT2440
21 reactions and 31 genes.
The model file names no subsystems; reactions are grouped by the subsystem or pathway that their identifiers have in BiGG, VMH, KEGG or MetaCyc, so a group may be only a fragment of its pathway.

1. N carbamoylsarcosine amidohydrolase (CARBSARAH)
   N Carbamoylsarcosine + 2 H+ + H2O => CO2 + Ammonium + Sarcosine C3H7NO2  (cytosol)
   Genes: PP_3941

2. CHOLINE-SULFATASE-RXN (CHOLSH), EC 3.1.6.6
   Choline sulfate + H2O => Choline C5H14NO + H+ + Sulfate  (cytosol)
   Genes: PP_0077

3. Creatinase (CREAT)
   Creatine cytosol + H2O => Sarcosine C3H7NO2 + Urea CH4N2O  (cytosol)
   Genes: PP_3667

4. Carnitine 3 dehydrogenase (CRNDH)
   L-Carnitine + NAD+ => 3 dehydrocarnitine + H+ + NADH  (cytosol)
   Genes: PP_0302

5. Creatinine iminohydrolase (CRTNIH)
   Creatinine + H+ + H2O => N Methylhydantoin + Ammonium  (cytosol)
   Genes: PP_3189

6. Glycine betaine CoA C acetyltransferase (GLYBACT1r)
   CoA + 3 dehydrocarnitine coenzyme A <=> Acetyl-CoA + Glycine betaine coenzyme A  (cytosol)
   Genes: PP_0303 or PP_2051 or PP_4636

7. Glycine betaine CoA thioesterase (GLYBCOAT)
   Glycine betaine coenzyme A + H2O => CoA + Glycine betaine + H+  (cytosol)
   Genes: PP_0301

8. Glycine betaine demethylase (GBDM)
   Glycine betaine + H2O + O2 => Formaldehyde + N,N-Dimethylglycine + Hydrogen peroxide  (cytosol)
   Genes: PP_0310 and PP_0311

9. Putrescine Transaminase  pyruvate (PTRCTA2)
   Putrescine + Pyruvate => 4-Aminobutanal + L-Alanine  (cytosol)
   Genes: PP_2180 or PP_5182

10. Betaine-aldehyde dehydrogenase (BETALDHy), EC 1.2.1.8
   Betaine aldehyde + H2O + NADP+ => Glycine betaine + 2 H+ + NADPH  (cytosol)
   Genes: PP_5063

11. Gamma glutamyl delta amino valeric acid hydrolase (GG15DAPAH)
   Gamma glutamyl gamma delta Aminovalerate acid + H2O => 5-Aminopentanoate + L-Glutamate  (cytosol)
   Genes: PP_1842 or PP_2179 or PP_3598 or PP_5298

12. Gamma glutamyl cadaverine synthase (GG15DAPS)
   1,5-Diaminopentane + ATP C10H12N5O13P3 + L-Glutamate => ADP C10H12N5O10P2 + Gamma glutamyl cadaverine synthase + H+ + Phosphate  (cytosol)
   Genes: PP_2178 or PP_3148 or PP_4399 or PP_4547 or PP_5183 or PP_5184 or PP_5299

13. Gamma glutamyl cadaverine oxidase (GG15DAPO)
   Gamma glutamyl cadaverine synthase + H2O + O2 => Gamma glutamyl delta Aminopentanal + Hydrogen peroxide + Ammonium  (cytosol)
   Genes: PP_2448 or PP_3146 or PP_4020 or PP_4548 or PP_5273

14. Gamma glutamyl delta aminovalerate dehydrogenase (GG15DAPDxr)
   Gamma glutamyl delta Aminopentanal + H2O + NAD+ <=> Gamma glutamyl gamma delta Aminovalerate acid + 2 H+ + NADH  (cytosol)
   Genes: PP_5278

15. Gamma glutamyl diaminopropane synthase (GGDAPS)
   1 3 Diaminopropane C3H12N2 + ATP C10H12N5O13P3 + L-Glutamate => ADP C10H12N5O10P2 + Gamma glutamyl diaminopropane + H+ + Phosphate  (cytosol)
   Genes: PP_2178 or PP_3148 or PP_4399 or PP_4547 or PP_5183 or PP_5184 or PP_5299

16. Gamma glutamyl diaminopropane oxidase (GGDAPO)
   Gamma glutamyl diaminopropane + H2O + O2 => Gamma glutamyl beta Aminopropion aldehyde + Hydrogen peroxide + Ammonium  (cytosol)
   Genes: PP_4548

17. Gamma glutamyl beta aminopropionate dehydrogenase (GGDAPDxr)
   Gamma glutamyl beta Aminopropion aldehyde + H2O + NAD+ <=> Gamma glutamyl gamma beta Aminopropionate + 2 H+ + NADH  (cytosol)
   Genes: PP_5278

18. Gamma glutamyl beta aminopropionic acid hydrolase (GGDAPAH)
   Gamma glutamyl gamma beta Aminopropionate + H2O => Beta-Alanine + L-Glutamate  (cytosol)
   Genes: PP_1842 or PP_2179 or PP_3598 or PP_5298

19. Gamma glutamyl spermidine synthase (GGSPMDS)
   ATP C10H12N5O13P3 + L-Glutamate + Spermidine => ADP C10H12N5O10P2 + Gamma glutamyl spermidine + H+ + Phosphate  (cytosol)
   Genes: PP_3148

20. Gamma glutamyl spermidine oxidase (GGSPMDO)
   Gamma glutamyl spermidine + H2O + O2 => 1 3 Diaminopropane C3H12N2 + Gamma-glutamyl-gamma-butyraldehyde + Hydrogen peroxide  (cytosol)
   Genes: PP_2448 or PP_3146 or PP_4020 or PP_4548 or PP_5273

21. Gamma glutamyl gamma aminobutyric acid dehydrogenase (GGGABADxr)
   Gamma-glutamyl-gamma-butyraldehyde + H2O + NAD+ <=> Gamma-glutamyl-gamma aminobutyric acid + 2 H+ + NADH  (cytosol)
   Genes: PP_5278